Cholesterol metabolism in Yersinia rohdei ATCC 43380
Subsystem of AGORA 1.03 Yersinia rohdei ATCC 43380, a genome-scale metabolic model of Yersinia rohdei ATCC 43380. It holds 4 reactions and 3 genes.

1. Dimethylallyltranstransferase, EC 2.5.1.1
   Dimethylallyl diphosphate + Isopentenyl diphosphate => Geranyl diphosphate + Diphosphate  (cytosol)
   Genes: unknown gene and g.2092.peg.2783 and (g.2092.peg.2783 or g.2092.peg.3662) and g.2092.peg.2783

2. Geranyltranstransferase, EC 2.5.1.10
   Geranyl diphosphate + Isopentenyl diphosphate => Farnesyl diphosphate + Diphosphate  (cytosol)
   Genes: (unknown gene and g.2092.peg.2783 and g.2092.peg.2783 and (g.2092.peg.3662 or g.2092.peg.2783)) or g.2092.peg.2783

3. Farnesyltranstransferase, EC 2.5.1.29
   Farnesyl diphosphate + Isopentenyl diphosphate => 2-trans,6-trans,10-trans-geranylgeranyl diphosphate(3-) + Diphosphate  (cytosol)
   Genes: g.2092.peg.2783 or g.2092.peg.3662

4. Farnesyltranstransferase (Trans, Trans, Cis-Geranylgeranyl Diphosphate-Generating), EC 2.5.1.-
   Farnesyl diphosphate + Isopentenyl diphosphate => Diphosphate + trans,trans,cis-Geranylgeranyl diphosphate  (cytosol)
   Genes: g.2092.peg.1791

Genes: g.2092.peg.2783, g.2092.peg.3662, g.2092.peg.1791